Unassigned in Lactobacillus hilgardii ATCC 8290
Subsystem of AGORA 1.03 Lactobacillus hilgardii ATCC 8290, a genome-scale metabolic model of Lactobacillus hilgardii ATCC 8290. It holds 3 reactions and 2 genes.

1. ATP:(R)-Glycerate 3-Phosphotransferase Ec:2.7.1.31 (r0339)
   ATP + D-glycerate → 3-Phospho-D-glycerate + ADP + proton  (cytosol)
   Genes: 525327.3.peg.1959

2. Isocitrate:NADP+ Oxidoreductase (Decarboxylating) Ec:1.1.1.42 (r0422)
   Isocitrate + Nicotinamide adenine dinucleotide phosphate ⇌ oxalatosuccinate(3-) + proton + Nicotinamide adenine dinucleotide phosphate - reduced  (cytosol)
   Genes: 525327.3.peg.365

3. Oxalosuccinate:NADP+ Oxidoreductase (Decarboxylating) Ec:1.1.1.42 (r0082)
   oxalatosuccinate(3-) + proton → 2-Oxoglutarate + carbon dioxide  (cytosol)
   Genes: 525327.3.peg.365

Genes: 525327.3.peg.365, 525327.3.peg.1959